Riboflavin metabolism in Clostridium sp. BNL1100
Subsystem of Path2Models BMID000000140403, a genome-scale metabolic model of Clostridium sp. BNL1100. It holds 11 reactions and 13 genes.
The model assigns no subsystems; reactions are grouped by the KEGG pathway of their KEGG reaction, so a group may be only a fragment of its pathway. Arrows are two-way because the pipeline did not curate directions.

reaction | equation | compartment | EC | gene rule | PMID
ATP:FMN adenylyltransferase | H(+) + ATP + flavin mononucleotide ⇌ diphosphate(3-) + FAD | intracellular | 2.7.7.2 | Clo1100_1459 or MetaCyc_GJVM_1457_MONOMER or MetaCyc_GJVM_1948_MONOMER | -
GTP 7,8-8,9-dihydrolase (diphosphate-forming) | 3 H2O + GTP ⇌ 2 H(+) + diphosphate(3-) + formate + 2,5-diamino-4-hydroxy-6-(5-phosphonatoribosylamino)pyrimidine(3-) | intracellular | 3.5.4.25 | Clo1100_2363 or MetaCyc_GJVM_2360_MONOMER | -
2,5-Diamino-6-hydroxy-4-(5-phosphoribosylamino)-pyrimidine 2-aminohydrolase | H(+) + H2O + 2,5-diamino-4-hydroxy-6-(5-phosphonatoribosylamino)pyrimidine(3-) ⇌ NH4(+) + 5-amino-6-(5-phospho-D-ribosylamino)uracil | intracellular | 3.5.4.26 | Clo1100_2365 or MetaCyc_GJVM_2362_MONOMER | -
5-amino-6-(5-phosphoribitylamino)uracil:NADP+ 1'-oxidoreductase | H(+) + 5-amino-6-(5-phospho-D-ribosylamino)uracil + NADPH ⇌ 5-amino-6-(5-phospho-D-ribitylamino)uracil + NADP(+) | intracellular | 1.1.1.193 | Clo1100_2365 or MetaCyc_GJVM_2362_MONOMER | -
R07280 | 5-amino-6-(D-ribitylamino)uracil + phosphate ⇌ 5-amino-6-(5-phospho-D-ribitylamino)uracil + H2O | intracellular | 3.1.3.- | - | -
D-ribulose 5-phosphate formate-lyase (L-3,4-dihydroxybutan-2-one 4-phosphate-forming) | H(+) + 1-deoxy-L-glycero-tetrulose 4-phosphate + formate ⇌ D-ribulose 5-phosphate(2-) | intracellular | 4.1.99.12 | Clo1100_2363 or MetaCyc_GJVM_2360_MONOMER | -
ATP:riboflavin 5'-phosphotransferase | H(+) + flavin mononucleotide + ADP ⇌ riboflavin + ATP | intracellular | 2.7.1.26 | Clo1100_1459 or MetaCyc_GJVM_1457_MONOMER | -
6,7-Dimethyl-8-(1-D-ribityl)lumazine:6,7-dimethyl-8-(1-D-ribityl)lumazine 2,3-butanediyltransferase | H(+) + riboflavin + 5-amino-6-(D-ribitylamino)uracil ⇌ H(+) + 2 6,7-dimethyl-8-(1-D-ribityl)lumazine | intracellular | 2.5.1.9 | Clo1100_2364 or MetaCyc_GJVM_2361_MONOMER | -
5-amino-6-(D-ribitylamino)uracil butanedionetransferase | H(+) + 6,7-dimethyl-8-(1-D-ribityl)lumazine + 2 H2O + phosphate ⇌ H(+) + 1-deoxy-L-glycero-tetrulose 4-phosphate + 5-amino-6-(D-ribitylamino)uracil | intracellular | 2.5.1.78, 2.5.1.9 | Clo1100_2362 or MetaCyc_GJVM_2359_MONOMER | -
CTP:riboflavin 5'-phosphotransferase | H(+) + CDP + flavin mononucleotide ⇌ riboflavin + CTP(3-) | intracellular | 2.7.1.161 | Clo1100_1459 | -
FMNH2:NAD+ oxidoreductase | 2 H(+) + NADH(2-) + flavin mononucleotide ⇌ FMNH2 + NAD(+) | intracellular | 1.5.1.-, 1.5.1.29, 1.5.1.39, 1.5.1.41, 1.5.1.42 | MetaCyc_GJVM_2976_MONOMER or MetaCyc_GJVM_3181_MONOMER | -

Genes: Clo1100_2363, MetaCyc_GJVM_2360_MONOMER, Clo1100_1459, MetaCyc_GJVM_1457_MONOMER, MetaCyc_GJVM_1948_MONOMER, Clo1100_2365, MetaCyc_GJVM_2362_MONOMER, Clo1100_2362, MetaCyc_GJVM_2359_MONOMER, Clo1100_2364, MetaCyc_GJVM_2361_MONOMER, MetaCyc_GJVM_2976_MONOMER, MetaCyc_GJVM_3181_MONOMER